Lysine degradation in Octadecabacter arcticus 238
Subsystem of Path2Models BMID000000142459, a genome-scale metabolic model of Octadecabacter arcticus 238. It holds 8 reactions and 15 genes.
The model assigns no subsystems; reactions are grouped by the KEGG pathway of their KEGG reaction, so a group may be only a fragment of its pathway. Arrows are two-way because the pipeline did not curate directions.

reaction | equation | compartment | EC | gene rule | PMID
MNXR2899_i: (S)-3-Hydroxybutanoyl-CoA:NAD+ oxidoreductase | H(+) + NADH(2-) + acetoacetyl-CoA(4-) <=> (S)-3-hydroxybutanoyl-CoA(4-) + NAD(+) | intracellular | 1.1.1.157, 1.1.1.211, 1.1.1.35 | OA238_c33070 or OA238_c02350 | -
MNXR1863_i: (S)-3-Hydroxybutanoyl-CoA hydro-lyase | H2O + crotonoyl-CoA(4-) <=> (S)-3-hydroxybutanoyl-CoA(4-) | intracellular | 4.2.1.-, 4.2.1.116, 4.2.1.17, 4.2.1.55 | OA238_c33070 or OA238_c48670 | -
MNXR341_i: Acetyl-CoA:acetyl-CoA C-acetyltransferase | CoA + acetoacetyl-CoA(4-) <=> 2 acetyl-CoA(4-) | intracellular | 2.3.1.16, 2.3.1.9 | OA238_160p1440 or OA238_c00230 or OA238_c33060 or OA238_c37860 or OA238_c40960 or OA238_c42670 | -
MNXR15177_i: D-Lysine:2-oxocarboxylate aminotransferase | a 2-oxocarboxylate + D-lysinium(1+) <=> a D-amino acid + 6-amino-2-oxohexanoic acid zwitterion | intracellular | 2.6.1.21 | OA238_c37170 | -
MNXR48472_i: 2-Oxoadipate:lipoamde 2-oxidoreductase(decarboxylating and acceptor-succinylating) | 2 H(+) + 2-oxoadipate(2-) + Enzyme N6-(lipoyl)lysine <=> CO(2) + [Dihydrolipoyllysine-residue succinyltransferase] S-glutaryldihydrolipoyllysine | intracellular | 1.2.4.2 | OA238_c04180 | -
MNXR15077_i: Glutaryl-CoA:dihydrolipoamide S-succinyltransferase | dihydrolipoylprotein + glutaryl-CoA(5-) <=> CoA + [Dihydrolipoyllysine-residue succinyltransferase] S-glutaryldihydrolipoyllysine | intracellular | 2.3.1.61 | OA238_c04170 | -
MNXR33463_i: 4-Trimethylammoniobutanoate,2-oxoglutarate:oxygen oxidoreductase (3-hydroxylating) | CO(2) + succinate(2-) + carnitine <=> 2-oxoglutarate + dioxygen + 4-(trimethylammonio)butanoate | intracellular | 1.14.11.1 | OA238_c21470 | -
MNXR58248_i: Glutaryl-CoA:(acceptor) 2,3-oxidoreductase (decarboxylating) | CO(2) + crotonoyl-CoA(4-) + a reduced electron-transfer flavoprotein <=> Electron-transferring flavoprotein + glutaryl-CoA(5-) | intracellular | 1.3.8.6, 1.3.99.7 | OA238_c25970 or OA238_c28100 | -

Genes: OA238_c33070, OA238_c02350, OA238_c48670, OA238_160p1440, OA238_c00230, OA238_c33060, OA238_c37860, OA238_c40960, OA238_c42670, OA238_c37170, OA238_c21470, OA238_c04180, OA238_c25970, OA238_c28100, OA238_c04170